. (ModelSEED/MicrobiomeNotebooks): Exchange and demand reactions
Organism: Alistipes putredinis DSM 17216
65 reactions.

Boundary reactions, extracellular, both ways: Deoxycytidine; methylmenaquinone 7; Fe2+; Enterobactin; Thymidine; Phosphate; Formate; Zn2+; Phosphonate; H2; n-Butanol; fe3; Fe-enterochlin; H+; L-Aspartate; Mg; Hg2+; Deoxyadenosine; Methanol; D-Lactate; Calomide; Deoxyguanosine; H2S2O3; Cl-; Cu2+; Acetate; methymenaquinol 7; CO2; Sulfate; Ethanol; Pyruvate; Co2+; H2S; Na+; Acetaldehyde; BIOT; O2; L-Lysine; Cytidine; H2O; GABA; Sulfite; Pb; Deoxyuridine; PPi; K+; L-Glutamate; Melibiose; Inosine; Cbl; Cd2+; Uridine; Adenosine; Guanosine; Vitamin B12; NH3; chromate; Adenine; Deoxyinosine; Tetrathionate; Oxalate.

Boundary reactions, cytosol, leaves the system: p-Cresol; 5'-Deoxyadenosine; Biomass; glycogen(n-1).